One subsystem of GCA_029023785.1 (dienerlab/2026_strain_course), a genome-scale metabolic model of an organism or community that the file does not name: 3 reactions and 2 genes.

reaction | equation | compartment | EC | gene rule | PMID
(R)-Glycerate:NAD+ oxidoreductase | H+ + NADH + Tartronate semialdehyde -> NAD + Glycerate | cytosol | 1.1.1.60 | CP118955_1_1682 | -
ATP:(R)-glycerate 2-phosphotransferase | ATP + Glycerate -> H+ + ADP + 2-Phospho-D-glycerate | cytosol | 2.7.1.165 | CP118955_1_2325 | -
(R)-Glycerate:NADP+ oxidoreductase | H+ + NADPH + Tartronate semialdehyde -> NADP + Glycerate | cytosol | 1.1.1.60 | CP118955_1_1682 | -

Subsystem: glycolate and glyoxylate degradation I